Exchange ion substrate in Ralstonia solanacearum
Subsystem of Ralstonia solanacearum (kerima01/FluxAnalysis_Ralstonia), a genome-scale metabolic model of Ralstonia solanacearum. It holds 39 reactions and 39 genes.

1. Selenate_exchange (EX_sel_e_)
   Selenate [extracellular] ⇌ Selenate [boundary]
   Genes: e0324

2. Oxidized glutathione exchange (EX_gthox_e_)
   Oxidized_glutathione [extracellular] ⇌ Oxidized_glutathione [boundary]
   Genes: e0156

3. Nitrate_exchange (EX_no3_e_)
   Nitrate [extracellular] ⇌ Nitrate [boundary]
   Genes: e0212

4. Chromate_exchange (EX_cro4_e_)
   chromate [extracellular] ⇌ chromate [boundary]
   Genes: e0095

5. Taurine_exchange (EX_taur_e_)
   Taurine [extracellular] ⇌ Taurine [boundary]
   Genes: e0423

6. Ca2 exchange (EX_ca2__e_)
   calcium [extracellular] ⇌ calcium [boundary]
   Genes: e0075

7. Ammonia_exchange (EX_nh4_e_)
   Ammonium [extracellular] ⇌ Ammonium [boundary]
   Genes: e0207

8. Ni2 exchange (EX_ni2_e_)
   nickel [extracellular] ⇌ nickel [boundary]
   Genes: e0208

9. Sodium_exchange (EX_na1_e_)
   Sodium [extracellular] ⇌ Sodium [boundary]
   Genes: e0204

10. tungstate_exchange (EX_tungs_e_)
   tungstate [extracellular] ⇌ tungstate [boundary]
   Genes: e0434

11. Bromide_exchange (EX_br_e_)
   Bromide [extracellular] ⇌ Bromide [boundary]
   Genes: e0071

12. selenite_exchange (EX_slnt_e_)
   selenite [extracellular] ⇌ selenite [boundary]
   Genes: e0327

13. Cadmium_exchange (EX_cd2_e_)
   Cadmium [extracellular] ⇌ Cadmium [boundary]
   Genes: e0080

14. H2O_exchange (EX_h2o_e_)
   H2O [extracellular] ⇌ H2O [boundary]
   Genes: e0159

15. Cu exchange (EX_cu_e_)
   Copper 1 [extracellular] ⇌ Copper 1 [boundary]
   Genes: e0097

16. Nitrite_exchange (EX_no2_e_)
   Nitrite [extracellular] ⇌ Nitrite [boundary]
   Genes: e0210

17. Cu2 exchange (EX_cu2_e_)
   Copper 2 [extracellular] ⇌ Copper 2 [boundary]
   Genes: e0098

18. Reduced glutathione exchange (EX_gthrd_e_)
   Reduced_glutathione [extracellular] ⇌ Reduced_glutathione [boundary]
   Genes: e0157

19. Sulfate_exchange (EX_so4_e_)
   Sulfate [extracellular] ⇌ Sulfate [boundary]
   Genes: e0328

20. Phosphate_exchange (EX_pi_e_)
   Phosphate [extracellular] ⇌ Phosphate [boundary]
   Genes: e0265

21. Mn2 exchange (EX_mn2_e_)
   Mn2 [extracellular] ⇌ Mn2 [boundary]
   Genes: e0199

22. Sulfur_exchange (EX_Ss_e_)
   Sulfur_solid [extracellular] ⇌ Sulfur_solid [boundary]
   Genes: e0330

23. arsenite_exchange (EX_aso3_e_)
   Arsenite [extracellular] ⇌ Arsenite [boundary]
   Genes: e0061

24. N2_exchange (EX_n2_e_)
   nitrogen [extracellular] ⇌ nitrogen [boundary]
   Genes: e0203

25. Mg_exchange (EX_mg2_e_)
   Magnesium [extracellular] ⇌ Magnesium [boundary]
   Genes: e0197

26. silver_exchange (EX_ag_e_)
   silver [extracellular] ⇌ silver [boundary]
   Genes: e0051

27. Co2 exchange (EX_cobalt2_e_)
   Cobalt Co2 [extracellular] ⇌ Cobalt Co2 [boundary]
   Genes: e0093

28. K exchange (EX_k_e_)
   potassium [extracellular] ⇌ potassium [boundary]
   Genes: e0184

29. arsenate_exchange (EX_aso4_e_)
   Arsenate [extracellular] ⇌ Arsenate [boundary]
   Genes: e0062

30. Hydrogen sulfide exchange (EX_h2s_e_)
   Hydrogen_sulfide [extracellular] ⇌ Hydrogen_sulfide [boundary]
   Genes: e0161

31. Molybdate_exchange (EX_mobd_e_)
   Molybdate [extracellular] ⇌ Molybdate [boundary]
   Genes: e0201

32. Fe2 exchange (EX_fe2_e_)
   Iron 2 [extracellular] ⇌ Iron 2 [boundary]
   Genes: e0114

33. Thiosulfate_exchange (EX_tsul_e_)
   Thiosulfate [extracellular] ⇌ Thiosulfate [boundary]
   Genes: e0430

34. H exchange (EX_h_e_)
   proton H [extracellular] ⇌ proton H [boundary]
   Genes: e0158

35. Chloride_exchange (EX_cl_e_)
   Chloride [extracellular] ⇌ Chloride [boundary]
   Genes: e0090

36. Zinc_exchange (EX_zn2_e_)
   Zinc [extracellular] ⇌ Zinc [boundary]
   Genes: e0443

37. Fe3 exchange (EX_fe3_e_)
   Iron 3 [extracellular] ⇌ Iron 3 [boundary]
   Genes: e0115

38. O2_exchange (EX_o2_e_)
   Dioxygen [extracellular] ⇌ Dioxygen [boundary]
   Genes: e0214

39. Hg2 exchange (EX_hg2_e_)
   Mercury Hg2 [extracellular] ⇌ Mercury Hg2 [boundary]
   Genes: e0166